One subsystem of Bifidobacterium_animalis_subsp__lactis_DSM_10140_SEED_model (Waschina/gapseqEval), a genome-scale metabolic model of Bifidobacterium animalis: 3 reactions and 3 genes.
The model file names no subsystems; reactions are grouped by the subsystem or pathway that their identifiers have in BiGG, VMH, KEGG or MetaCyc, so a group may be only a fragment of its pathway.

1. L tyrosine carboxy lyase tyramine forming, EC 4.1.1.25, 4.1.1.28
   H+ + L-Tyrosine -> CO2 + Tyramine  (cytosol_0)
   Genes: fig|555970.3.peg.66

2. 3 4 Dihydroxy L phenylalanine carboxy lyase, EC 4.1.1.25, 4.1.1.28
   H+ + L-Dopa <-> CO2 + Dopamine  (cytosol_0)
   Genes: fig|555970.3.peg.66

3. 3,4-Dihydroxyphenylethyleneglycol:NAD+ oxidoreductase, EC 1.1.1.1
   NAD + 3,4-Dihydroxyphenylethyleneglycol <-> NADH + H+ + 3,4-Dihydroxymandelaldehyde  (cytosol_0)
   Genes: fig|555970.3.peg.384 or fig|555970.3.peg.121

Genes: fig|555970.3.peg.66, fig|555970.3.peg.384, fig|555970.3.peg.121

Subsystem: Tyrosine metabolism